Path2Models BMID000000140831: Tyrosine metabolism
Organism: Gardnerella vaginalis (strain 409-05)
6 reactions and 5 genes.
The model assigns no subsystems; reactions are grouped by the KEGG pathway of their KEGG reaction, so a group may be only a fragment of its pathway. Arrows are two-way because the pipeline did not curate directions.

1. L-tyrosine:2-oxoglutarate aminotransferase (MNXR32524_i), EC 2.6.1.1, 2.6.1.5, 2.6.1.57, 2.6.1.9
   2-oxoglutarate + L-tyrosine zwitterion <-> 3-(4-hydroxyphenyl)pyruvate + L-glutamate  (intracellular)
   Genes: HMPREF0424_0235
   KEGG R00734

2. L-Tyrosine:oxygen oxidoreductase (deaminating) (MNXR14134_i), EC 1.4.3.2
   H(+) + H2O + dioxygen + L-tyrosine zwitterion <-> H(+) + NH4(+) + 3-(4-hydroxyphenyl)pyruvate + hydrogen peroxide  (intracellular)
   Genes: HMPREF0424_0235
   KEGG R00729

3. L-tyrosine:pyruvate aminotransferase (MNXR18726_i), EC 2.6.1.58
   pyruvate + L-tyrosine zwitterion <-> 3-(4-hydroxyphenyl)pyruvate + L-alanine zwitterion  (intracellular)
   Genes: HMPREF0424_0235
   KEGG R09254

4. R03943 (MNXR41372_i), EC 2.1.1.-
   H(+) + S-adenosyl-L-homocysteine + Hordenine <-> S-adenosyl-L-methionine + N-methyltyraminium  (intracellular)
   Genes: HMPREF0424_0493
   KEGG R03943

5. 3,4-dihydroxyphenylethyleneglycol:NAD+ oxidoreductase (MNXR111_i), EC 1.1.1.1
   3,4-dihydroxyphenylethyleneglycol + NAD(+) <-> H(+) + NADH(2-) + 3,4-dihydroxymandelaldehyde  (intracellular)
   Genes: HMPREF0424_0254 or MetaCyc_GJPT_254_MONOMER or MetaCyc_GJPT_562_MONOMER
   KEGG R04880

6. 4-Hydroxyphenylethanol:NAD+ oxidoreductase (MNXR15629_i), EC 1.1.1.1, 1.1.1.90
   H(+) + NADH(2-) + (4-hydroxyphenyl)acetaldehyde <-> 2-(4-hydroxyphenyl)ethanol + NAD(+)  (intracellular)
   Genes: MetaCyc_GJPT_254_MONOMER or MetaCyc_GJPT_562_MONOMER
   KEGG R04304